Fatty acid elongation in Oligella urethralis
Subsystem of 90245.4 (emmamglass/PATHGENN), a genome-scale metabolic model of Oligella urethralis. It holds 19 reactions and 11 genes.
The model file names no subsystems; reactions are grouped by the subsystem or pathway that their identifiers have in BiGG, VMH, KEGG or MetaCyc, so a group may be only a fragment of its pathway.
The model names genes by KEGG entries, such as dex:HWD60_13890. These are probably homologs, not this organism's own genes.

1. Enoyl-Coa Hydratase (C10:0), EC 4.2.1.17, 4.2.1.74
   (S)-Hydroxydecanoyl-CoA ⇌ (2E)-Decenoyl-CoA + H2O  (cytosol)
   Genes: dex:HWD60_13890 or our:CEQ07_03085 or our:CEQ07_00290 or anx:ACH33_09500

2. (3S)-3-Hydroxyacyl-CoA hydro-lyase, EC 4.2.1.-, 4.2.1.134, 4.2.1.17
   (S)-3-Hydroxyacyl-CoA ⇌ trans-2-Enoyl-CoA + H2O  (cytosol)
   Genes: dex:HWD60_13890

3. (3R)-3-Hydroxyacyl-CoA:NADP+ oxidoreductase, EC 1.1.1.330, 1.1.1.36
   (R)-3-Hydroxyacyl-CoA + NADP ⇌ 3-Oxoacyl-CoA + NADPH + H+  (cytosol)
   Genes: our:CEQ07_04960 or our:CEQ07_02925

4. 3-Hydroxyacyl-Coa Dehydrogenase (C12:0), EC 1.1.1.211, 1.1.1.35
   3-Oxododecanoyl-CoA + NADH + H+ ⇌ NAD + (S)-3-Hydroxydodecanoyl-CoA  (cytosol)
   Genes: our:CEQ07_00290

5. Enoyl-Coa Hydratase (C12:0), EC 4.2.1.17, 4.2.1.74
   (S)-3-Hydroxydodecanoyl-CoA ⇌ (2E)-Dodecenoyl-CoA + H2O  (cytosol)
   Genes: dex:HWD60_13890 or our:CEQ07_03085 or our:CEQ07_00290 or anx:ACH33_09500

6. 3-Hydroxyacyl-Coa Dehydrogenase (C14:0), EC 1.1.1.211, 1.1.1.35
   3-Oxotetradecanoyl-CoA + NADH + H+ ⇌ NAD + (S)-3-Hydroxytetradecanoyl-CoA  (cytosol)
   Genes: our:CEQ07_00290

7. Enoyl-Coa Hydratase (C14:0), EC 4.2.1.17, 4.2.1.74
   (S)-3-Hydroxytetradecanoyl-CoA ⇌ (2E)-Tetradecenoyl-CoA + H2O  (cytosol)
   Genes: dex:HWD60_13890 or our:CEQ07_03085 or our:CEQ07_00290 or anx:ACH33_09500

8. 3-Hydroxyacyl-Coa Dehydrogenase (C16:0), EC 1.1.1.211, 1.1.1.35
   3-Oxopalmitoyl-CoA + NADH + H+ ⇌ NAD + (S)-3-Hydroxyhexadecanoyl-CoA  (cytosol)
   Genes: our:CEQ07_00290

9. Enoyl-Coa Hydratase (C16:0), EC 4.2.1.17, 4.2.1.74
   (S)-3-Hydroxyhexadecanoyl-CoA ⇌ (2E)-Hexadecenoyl-CoA + H2O  (cytosol)
   Genes: dex:HWD60_13890 or our:CEQ07_03085 or our:CEQ07_00290 or anx:ACH33_09500

10. 3-ketoacyl-CoA thiolase, EC 2.3.1.16
   CoA + 3-Oxododecanoyl-CoA ⇌ Acetyl-CoA + Decanoyl-CoA  (cytosol)
   Genes: our:CEQ07_10785 or our:CEQ07_11115

11. Acetyl-Coa C-Acyltransferase, Putative / 3-Ketoacyl-Coa Thiolase, Putative, EC 2.3.1.16, 2.3.1.9
   Acetyl-CoA + Butyryl-CoA ⇌ CoA + 3-Oxohexanoyl-CoA  (cytosol)
   Genes: our:CEQ07_11590 or our:CEQ07_10520 or our:CEQ07_11295 or our:CEQ07_10785 or our:CEQ07_11115

12. 3-Hydroxyacyl-Coa Dehydrogenase (C6:0), EC 1.1.1.211, 1.1.1.35
   3-Oxohexanoyl-CoA + NADH + H+ ⇌ NAD + (S)-Hydroxyhexanoyl-CoA  (cytosol)
   Genes: our:CEQ07_00290

13. Enoyl-Coa Hydratase (C6:0), EC 4.2.1.-, 4.2.1.17, 4.2.1.74
   (S)-Hydroxyhexanoyl-CoA ⇌ H2O + (2E)-Hexenoyl-CoA  (cytosol)
   Genes: dex:HWD60_13890 or our:CEQ07_03085 or our:CEQ07_00290 or anx:ACH33_09500

14. 3-ketoacyl-CoA thiolase, EC 2.3.1.155, 2.3.1.16
   CoA + 3-Oxopalmitoyl-CoA ⇌ Acetyl-CoA + Myristoyl-CoA  (cytosol)
   Genes: our:CEQ07_10785 or our:CEQ07_11115

15. Acetyl-Coa C-Acyltransferase, Putative / 3-Ketoacyl-Coa Thiolase, Putative, EC 2.3.1.16
   Acetyl-CoA + Hexanoyl-CoA ⇌ CoA + 3-Oxooctanoyl-CoA  (cytosol)
   Genes: our:CEQ07_10785 or our:CEQ07_11115

16. 3-Hydroxyacyl-Coa Dehydrogenase (C8:0), EC 1.1.1.211, 1.1.1.35
   3-Oxooctanoyl-CoA + NADH + H+ ⇌ NAD + (S)-Hydroxyoctanoyl-CoA  (cytosol)
   Genes: our:CEQ07_00290

17. Enoyl-Coa Hydratase (C8:0), EC 4.2.1.17, 4.2.1.74
   (S)-Hydroxyoctanoyl-CoA ⇌ (2E)-Octenoyl-CoA + H2O  (cytosol)
   Genes: dex:HWD60_13890 or our:CEQ07_03085 or our:CEQ07_00290 or anx:ACH33_09500

18. 3-ketoacyl-CoA thiolase, EC 2.3.1.16
   CoA + 3-Oxotetradecanoyl-CoA ⇌ Acetyl-CoA + Lauroyl-CoA  (cytosol)
   Genes: our:CEQ07_10785 or our:CEQ07_11115

19. 3-ketoacyl-CoA thiolase, EC 2.3.1.16
   3-Oxodecanoyl-CoA + CoA ⇌ Acetyl-CoA + Octanoyl-CoA  (cytosol)
   Genes: our:CEQ07_10785 or our:CEQ07_11115